One subsystem of KB1 (AGStecher/OMM12-Resource), a genome-scale metabolic model of Enterococcus faecalis: 4 reactions and 1 gene.

1. CDP-choline:1,2-diacyl-sn-glycerol cholinephosphotransferase, EC 2.7.8.2, 2.7.8.16
   CDPcholine + 1,2-Diacyl-sn-glycerol => H+ + CMP + Lecithin  (cytosol)
   Genes: QQR12581_1

2. CDP-choline:1-alkyl-2-acetylglycerol cholinephosphotransferase, EC 2.7.8.2, 2.7.8.16
   CDPcholine + 1-Alkyl-2-acetyl-sn-glycerol <=> H+ + CMP + 2-Acetyl-1-alkyl-sn-glycero-3-phosphocholine  (cytosol)
   Genes: QQR12581_1

3. CMP-N-trimethyl-2-aminoethylphosphonate:1,2-diacylglycerol cholinephosphotransferase, EC 2.7.8.2, 2.7.8.16
   1,2-Diacyl-sn-glycerol + CMP-2-trimethylaminoethylphosphonate <=> H+ + CMP + Diacylglyceryl-2-trimethylaminoethylphosphonate  (cytosol)
   Genes: QQR12581_1

4. rxn07266, EC 2.7.8.2, 2.7.8.16
   CDPcholine + 1-Alkyl-2-acylglycerol <=> H+ + CMP + 1-Radyl-2-acyl-sn-glycero-3-phosphocholine  (cytosol)
   Genes: QQR12581_1

Subsystem: choline biosynthesis III